results_no_weight_file (opencobra/cobratoolbox): Transport (part 32 of 50)
Organism: Escherichia coli str. K-12 substr. MG1655
14343 reactions.
The model file names no subsystems; reactions are grouped by the subsystem or pathway that their identifiers have in BiGG, VMH, KEGG or MetaCyc, so a group may be only a fragment of its pathway.

- (1S)-Hydroxy-(2S)-glutathionyl-1,2-dihydronaphthalene [extracellular space] <-> (1S)-Hydroxy-(2S)-glutathionyl-1,2-dihydronaphthalene [cytosol]. Transport of-C14792 ([c] to[e]), no gene assigned.
- (1S)-Hydroxy-(2S)-glutathionyl-1,2-dihydronaphthalene [periplasm] <-> (1S)-Hydroxy-(2S)-glutathionyl-1,2-dihydronaphthalene [cytosol]. Transport of-C14792 ([c] to[p]), no gene assigned.
- (1R)-Glutathionyl-(2R)-hydroxy-1,2-dihydronaphthalene [extracellular space] <-> (1R)-Glutathionyl-(2R)-hydroxy-1,2-dihydronaphthalene [cytosol]. Transport of-C14793 ([c] to[e]), no gene assigned.
- (1R)-Glutathionyl-(2R)-hydroxy-1,2-dihydronaphthalene [periplasm] <-> (1R)-Glutathionyl-(2R)-hydroxy-1,2-dihydronaphthalene [cytosol]. Transport of-C14793 ([c] to[p]), no gene assigned.
- (1R)-Hydroxy-(2R)-N-acetyl-L-cysteinyl-1,2-dihydronaphthalene [extracellular space] <-> (1R)-Hydroxy-(2R)-N-acetyl-L-cysteinyl-1,2-dihydronaphthalene [cytosol]. Transport of-C14796 ([c] to[e]), no gene assigned.
- (1R)-Hydroxy-(2R)-N-acetyl-L-cysteinyl-1,2-dihydronaphthalene [periplasm] <-> (1R)-Hydroxy-(2R)-N-acetyl-L-cysteinyl-1,2-dihydronaphthalene [cytosol]. Transport of-C14796 ([c] to[p]), no gene assigned.
- (1R)-N-Acetyl-L-cysteinyl-(2R)-hydroxy-1,2-dihydronaphthalene [extracellular space] <-> (1R)-N-Acetyl-L-cysteinyl-(2R)-hydroxy-1,2-dihydronaphthalene [cytosol]. Transport of-C14797 ([c] to[e]), no gene assigned.
- (1R)-N-Acetyl-L-cysteinyl-(2R)-hydroxy-1,2-dihydronaphthalene [periplasm] <-> (1R)-N-Acetyl-L-cysteinyl-(2R)-hydroxy-1,2-dihydronaphthalene [cytosol]. Transport of-C14797 ([c] to[p]), no gene assigned.
- (1S)-Hydroxy-(2S)-N-acetyl-L-cysteinyl-1,2-dihydronaphthalene [extracellular space] <-> (1S)-Hydroxy-(2S)-N-acetyl-L-cysteinyl-1,2-dihydronaphthalene [cytosol]. Transport of-C14798 ([c] to[e]), no gene assigned.
- (1S)-Hydroxy-(2S)-N-acetyl-L-cysteinyl-1,2-dihydronaphthalene [periplasm] <-> (1S)-Hydroxy-(2S)-N-acetyl-L-cysteinyl-1,2-dihydronaphthalene [cytosol]. Transport of-C14798 ([c] to[p]), no gene assigned.
- (1R,2R)-3-[(1,2-Dihydro-2-hydroxy-1-naphthalenyl)thio]-2- oxopropanoic acid [extracellular space] <-> (1R,2R)-3-[(1,2-Dihydro-2-hydroxy-1-naphthalenyl)thio]-2- oxopropanoic acid [cytosol]. Transport of-C14799 ([c] to[e]), no gene assigned.
- (1R,2R)-3-[(1,2-Dihydro-2-hydroxy-1-naphthalenyl)thio]-2- oxopropanoic acid [periplasm] <-> (1R,2R)-3-[(1,2-Dihydro-2-hydroxy-1-naphthalenyl)thio]-2- oxopropanoic acid [cytosol]. Transport of-C14799 ([c] to[p]), no gene assigned.
- 1-Nitronaphthalene-5,6-oxide [extracellular space] <-> 1-Nitronaphthalene-5,6-oxide [cytosol]. Transport of-C14800 ([c] to[e]), no gene assigned.
- 1-Nitronaphthalene-5,6-oxide [periplasm] <-> 1-Nitronaphthalene-5,6-oxide [cytosol]. Transport of-C14800 ([c] to[p]), no gene assigned.
- 1,2-Dihydro-5-nitro-1,2-naphthalenediol [extracellular space] <-> 1,2-Dihydro-5-nitro-1,2-naphthalenediol [cytosol]. Transport of-C14801 ([c] to[e]), no gene assigned.
- 1,2-Dihydro-5-nitro-1,2-naphthalenediol [periplasm] <-> 1,2-Dihydro-5-nitro-1,2-naphthalenediol [cytosol]. Transport of-C14801 ([c] to[p]), no gene assigned.
- 1-Nitronaphthalene-7,8-oxide [extracellular space] <-> 1-Nitronaphthalene-7,8-oxide [cytosol]. Transport of-C14802 ([c] to[e]), no gene assigned.
- 1-Nitronaphthalene-7,8-oxide [periplasm] <-> 1-Nitronaphthalene-7,8-oxide [cytosol]. Transport of-C14802 ([c] to[p]), no gene assigned.
- 1-Nitro-7-hydroxy-8-glutathionyl-7,8-dihydronaphthalene [extracellular space] <-> 1-Nitro-7-hydroxy-8-glutathionyl-7,8-dihydronaphthalene [cytosol]. Transport of-C14803 ([c] to[e]), no gene assigned.
- 1-Nitro-7-hydroxy-8-glutathionyl-7,8-dihydronaphthalene [periplasm] <-> 1-Nitro-7-hydroxy-8-glutathionyl-7,8-dihydronaphthalene [cytosol]. Transport of-C14803 ([c] to[p]), no gene assigned.
- 1-Nitro-7-glutathionyl-8-hydroxy-7,8-dihydronaphthalene [extracellular space] <-> 1-Nitro-7-glutathionyl-8-hydroxy-7,8-dihydronaphthalene [cytosol]. Transport of-C14804 ([c] to[e]), no gene assigned.
- 1-Nitro-7-glutathionyl-8-hydroxy-7,8-dihydronaphthalene [periplasm] <-> 1-Nitro-7-glutathionyl-8-hydroxy-7,8-dihydronaphthalene [cytosol]. Transport of-C14804 ([c] to[p]), no gene assigned.
- 1-Nitro-5-hydroxy-6-glutathionyl-5,6-dihydronaphthalene [extracellular space] <-> 1-Nitro-5-hydroxy-6-glutathionyl-5,6-dihydronaphthalene [cytosol]. Transport of-C14805 ([c] to[e]), no gene assigned.
- 1-Nitro-5-hydroxy-6-glutathionyl-5,6-dihydronaphthalene [periplasm] <-> 1-Nitro-5-hydroxy-6-glutathionyl-5,6-dihydronaphthalene [cytosol]. Transport of-C14805 ([c] to[p]), no gene assigned.
- 1-Nitro-5-glutathionyl-6-hydroxy-5,6-dihydronaphthalene [extracellular space] <-> 1-Nitro-5-glutathionyl-6-hydroxy-5,6-dihydronaphthalene [cytosol]. Transport of-C14806 ([c] to[e]), no gene assigned.
- 1-Nitro-5-glutathionyl-6-hydroxy-5,6-dihydronaphthalene [periplasm] <-> 1-Nitro-5-glutathionyl-6-hydroxy-5,6-dihydronaphthalene [cytosol]. Transport of-C14806 ([c] to[p]), no gene assigned.
- (5Z,8R,9E)-8-hydroxy-10-{(2S,3S)-3-[(2Z)-oct-2-en-1-yl]oxiran-2-yl}deca-5,9-dienoate [extracellular space] <-> (5Z,8R,9E)-8-hydroxy-10-{(2S,3S)-3-[(2Z)-oct-2-en-1-yl]oxiran-2-yl}deca-5,9-dienoate [cytosol]. Transport of-C14808 ([c] to[e]), no gene assigned.
- (5Z,8R,9E)-8-hydroxy-10-{(2S,3S)-3-[(2Z)-oct-2-en-1-yl]oxiran-2-yl}deca-5,9-dienoate [periplasm] <-> (5Z,8R,9E)-8-hydroxy-10-{(2S,3S)-3-[(2Z)-oct-2-en-1-yl]oxiran-2-yl}deca-5,9-dienoate [cytosol]. Transport of-C14808 ([c] to[p]), no gene assigned.
- (5Z,9E,11R,12S,14Z)-8,11,12-trihydroxyicosa-5,9,14-trienoate [extracellular space] <-> (5Z,9E,11R,12S,14Z)-8,11,12-trihydroxyicosa-5,9,14-trienoate [cytosol]. Transport of-C14809 ([c] to[e]), no gene assigned.
- (5Z,9E,11R,12S,14Z)-8,11,12-trihydroxyicosa-5,9,14-trienoate [periplasm] <-> (5Z,9E,11R,12S,14Z)-8,11,12-trihydroxyicosa-5,9,14-trienoate [cytosol]. Transport of-C14809 ([c] to[p]), no gene assigned.
- Hepoxilin B3 [extracellular space] <-> Hepoxilin B3 [cytosol]. Transport of-C14810 ([c] to[e]), no gene assigned.
- Hepoxilin B3 [periplasm] <-> Hepoxilin B3 [cytosol]. Transport of-C14810 ([c] to[p]), no gene assigned.
- Trioxilin B3 [extracellular space] <-> Trioxilin B3 [cytosol]. Transport of-C14811 ([c] to[e]), no gene assigned.
- Trioxilin B3 [periplasm] <-> Trioxilin B3 [cytosol]. Transport of-C14811 ([c] to[p]), no gene assigned.
- 12(R)-HPETE [extracellular space] <-> 12(R)-HPETE [cytosol]. Transport of-C14812 ([c] to[e]), no gene assigned.
- 12(R)-HPETE [periplasm] <-> 12(R)-HPETE [cytosol]. Transport of-C14812 ([c] to[p]), no gene assigned.
- 11H-14,15-EETA [extracellular space] <-> 11H-14,15-EETA [cytosol]. Transport of-C14813 ([c] to[e]), no gene assigned.
- 11H-14,15-EETA [periplasm] <-> 11H-14,15-EETA [cytosol]. Transport of-C14813 ([c] to[p]), no gene assigned.
- 11,14,15-THETA [extracellular space] <-> 11,14,15-THETA [cytosol]. Transport of-C14814 ([c] to[e]), no gene assigned.
- 11,14,15-THETA [periplasm] <-> 11,14,15-THETA [cytosol]. Transport of-C14814 ([c] to[p]), no gene assigned.
- 5,6-Epoxytetraene [extracellular space] <-> 5,6-Epoxytetraene [cytosol]. Transport of-C14815 ([c] to[e]), no gene assigned.
- 5,6-Epoxytetraene [periplasm] <-> 5,6-Epoxytetraene [cytosol]. Transport of-C14815 ([c] to[p]), no gene assigned.
- Fe2+ [extracellular space] <-> Fe2+ [cytosol]. Transport of-C14818 ([c] to[e]), no gene assigned.
- Fe2+ [periplasm] <-> Fe2+ [cytosol]. Transport of-C14818 ([c] to[p]), no gene assigned.
- 11(R)-HPETE [extracellular space] <-> 11(R)-HPETE [cytosol]. Transport of-C14820 ([c] to[e]), no gene assigned.
- 11(R)-HPETE [periplasm] <-> 11(R)-HPETE [cytosol]. Transport of-C14820 ([c] to[p]), no gene assigned.
- 9(S)-HPETE [extracellular space] <-> 9(S)-HPETE [cytosol]. Transport of-C14821 ([c] to[e]), no gene assigned.
- 9(S)-HPETE [periplasm] <-> 9(S)-HPETE [cytosol]. Transport of-C14821 ([c] to[p]), no gene assigned.
- 8(S)-HPETE [extracellular space] <-> 8(S)-HPETE [cytosol]. Transport of-C14823 ([c] to[e]), no gene assigned.
- 8(S)-HPETE [periplasm] <-> 8(S)-HPETE [cytosol]. Transport of-C14823 ([c] to[p]), no gene assigned.
- 9(10)-EpOME [extracellular space] <-> 9(10)-EpOME [cytosol]. Transport of-C14825 ([c] to[e]), no gene assigned.
- 9(10)-EpOME [periplasm] <-> 9(10)-EpOME [cytosol]. Transport of-C14825 ([c] to[p]), no gene assigned.
- 12(13)-EpOME [extracellular space] <-> 12(13)-EpOME [cytosol]. Transport of-C14826 ([c] to[e]), no gene assigned.
- 12(13)-EpOME [periplasm] <-> 12(13)-EpOME [cytosol]. Transport of-C14826 ([c] to[p]), no gene assigned.
- 9(S)-HPOD [extracellular space] <-> 9(S)-HPOD [cytosol]. Transport of-C14827 ([c] to[e]), no gene assigned.
- 9(S)-HPOD [periplasm] <-> 9(S)-HPOD [cytosol]. Transport of-C14827 ([c] to[p]), no gene assigned.
- 9,10-DHOA [extracellular space] <-> 9,10-DHOA [cytosol]. Transport of-C14828 ([c] to[e]), no gene assigned.
- 9,10-DHOA [periplasm] <-> 9,10-DHOA [cytosol]. Transport of-C14828 ([c] to[p]), no gene assigned.
- 12,13-DHOA [extracellular space] <-> 12,13-DHOA [cytosol]. Transport of-C14829 ([c] to[e]), no gene assigned.
- 12,13-DHOA [periplasm] <-> 12,13-DHOA [cytosol]. Transport of-C14829 ([c] to[p]), no gene assigned.
- GDP-4-keto-6-L-deoxygalactose [extracellular space] <-> GDP-4-keto-6-L-deoxygalactose [cytosol]. Transport of-C14830 ([c] to[e]), no gene assigned.
- GDP-4-keto-6-L-deoxygalactose [periplasm] <-> GDP-4-keto-6-L-deoxygalactose [cytosol]. Transport of-C14830 ([c] to[p]), no gene assigned.
- 8(R)-HPODE [extracellular space] <-> 8(R)-HPODE [cytosol]. Transport of-C14831 ([c] to[e]), no gene assigned.
- 8(R)-HPODE [periplasm] <-> 8(R)-HPODE [cytosol]. Transport of-C14831 ([c] to[p]), no gene assigned.
- Bromobenzene-3,4-oxide [extracellular space] <-> Bromobenzene-3,4-oxide [cytosol]. Transport of-C14839 ([c] to[e]), no gene assigned.
- Bromobenzene-3,4-oxide [periplasm] <-> Bromobenzene-3,4-oxide [cytosol]. Transport of-C14839 ([c] to[p]), no gene assigned.
- Bromobenzene-2,3-oxide [extracellular space] <-> Bromobenzene-2,3-oxide [cytosol]. Transport of-C14840 ([c] to[e]), no gene assigned.
- Bromobenzene-2,3-oxide [periplasm] <-> Bromobenzene-2,3-oxide [cytosol]. Transport of-C14840 ([c] to[p]), no gene assigned.
- 2-Bromophenol [extracellular space] <-> 2-Bromophenol [cytosol]. Transport of-C14841 ([c] to[e]), no gene assigned.
- 2-Bromophenol [periplasm] <-> 2-Bromophenol [cytosol]. Transport of-C14841 ([c] to[p]), no gene assigned.
- Bromobenzene-2,3-dihydrodiol [extracellular space] <-> Bromobenzene-2,3-dihydrodiol [cytosol]. Transport of-C14842 ([c] to[e]), no gene assigned.
- Bromobenzene-2,3-dihydrodiol [periplasm] <-> Bromobenzene-2,3-dihydrodiol [cytosol]. Transport of-C14842 ([c] to[p]), no gene assigned.
- 4-Bromocatechol [extracellular space] <-> 4-Bromocatechol [cytosol]. Transport of-C14843 ([c] to[e]), no gene assigned.
- 4-Bromocatechol [periplasm] <-> 4-Bromocatechol [cytosol]. Transport of-C14843 ([c] to[p]), no gene assigned.
- Bromobenzene-3,4-dihydrodiol [extracellular space] <-> Bromobenzene-3,4-dihydrodiol [cytosol]. Transport of-C14844 ([c] to[e]), no gene assigned.
- Bromobenzene-3,4-dihydrodiol [periplasm] <-> Bromobenzene-3,4-dihydrodiol [cytosol]. Transport of-C14844 ([c] to[p]), no gene assigned.
- 4-Bromophenol-2,3-epoxide [extracellular space] <-> 4-Bromophenol-2,3-epoxide [cytosol]. Transport of-C14845 ([c] to[e]), no gene assigned.
- 4-Bromophenol-2,3-epoxide [periplasm] <-> 4-Bromophenol-2,3-epoxide [cytosol]. Transport of-C14845 ([c] to[p]), no gene assigned.
- 4-Bromo-1,2-benzoquinone [extracellular space] <-> 4-Bromo-1,2-benzoquinone [cytosol]. Transport of-C14846 ([c] to[e]), no gene assigned.
- 4-Bromo-1,2-benzoquinone [periplasm] <-> 4-Bromo-1,2-benzoquinone [cytosol]. Transport of-C14846 ([c] to[p]), no gene assigned.
- 3,4-Dihydro-3-hydroxy-4-S-glutathionyl bromobenzene [extracellular space] <-> 3,4-Dihydro-3-hydroxy-4-S-glutathionyl bromobenzene [cytosol]. Transport of-C14847 ([c] to[e]), no gene assigned.
- 3,4-Dihydro-3-hydroxy-4-S-glutathionyl bromobenzene [periplasm] <-> 3,4-Dihydro-3-hydroxy-4-S-glutathionyl bromobenzene [cytosol]. Transport of-C14847 ([c] to[p]), no gene assigned.
- 2,3-Dihydro-2-S-glutathionyl-3-hydroxy bromobenzene [extracellular space] <-> 2,3-Dihydro-2-S-glutathionyl-3-hydroxy bromobenzene [cytosol]. Transport of-C14848 ([c] to[e]), no gene assigned.
- 2,3-Dihydro-2-S-glutathionyl-3-hydroxy bromobenzene [periplasm] <-> 2,3-Dihydro-2-S-glutathionyl-3-hydroxy bromobenzene [cytosol]. Transport of-C14848 ([c] to[p]), no gene assigned.
- Benzo[a]pyrene-9,10-oxide [extracellular space] <-> Benzo[a]pyrene-9,10-oxide [cytosol]. Transport of-C14849 ([c] to[e]), no gene assigned.
- Benzo[a]pyrene-9,10-oxide [periplasm] <-> Benzo[a]pyrene-9,10-oxide [cytosol]. Transport of-C14849 ([c] to[p]), no gene assigned.
- Benzo[a]pyrene-7,8-oxide [extracellular space] <-> Benzo[a]pyrene-7,8-oxide [cytosol]. Transport of-C14850 ([c] to[e]), no gene assigned.
- Benzo[a]pyrene-7,8-oxide [periplasm] <-> Benzo[a]pyrene-7,8-oxide [cytosol]. Transport of-C14850 ([c] to[p]), no gene assigned.
- Benzo[a]pyrene-4,5-oxide [extracellular space] <-> Benzo[a]pyrene-4,5-oxide [cytosol]. Transport of-C14851 ([c] to[e]), no gene assigned.
- Benzo[a]pyrene-4,5-oxide [periplasm] <-> Benzo[a]pyrene-4,5-oxide [cytosol]. Transport of-C14851 ([c] to[p]), no gene assigned.
- Benzo[a]pyrene-7,8-diol [extracellular space] <-> Benzo[a]pyrene-7,8-diol [cytosol]. Transport of-C14852 ([c] to[e]), no gene assigned.
- Benzo[a]pyrene-7,8-diol [periplasm] <-> Benzo[a]pyrene-7,8-diol [cytosol]. Transport of-C14852 ([c] to[p]), no gene assigned.
- Benzo[a]pyrene-7,8-dihydrodiol-9,10-oxide [extracellular space] <-> Benzo[a]pyrene-7,8-dihydrodiol-9,10-oxide [cytosol]. Transport of-C14853 ([c] to[e]), no gene assigned.
- Benzo[a]pyrene-7,8-dihydrodiol-9,10-oxide [periplasm] <-> Benzo[a]pyrene-7,8-dihydrodiol-9,10-oxide [cytosol]. Transport of-C14853 ([c] to[p]), no gene assigned.
- 9-Hydroxybenzo[a]pyrene-4,5-oxide [extracellular space] <-> 9-Hydroxybenzo[a]pyrene-4,5-oxide [cytosol]. Transport of-C14854 ([c] to[e]), no gene assigned.
- 9-Hydroxybenzo[a]pyrene-4,5-oxide [periplasm] <-> 9-Hydroxybenzo[a]pyrene-4,5-oxide [cytosol]. Transport of-C14854 ([c] to[p]), no gene assigned.
- 4,5-Dihydro-4-hydroxy-5-S-glutathionyl-benzo[a]pyrene [extracellular space] <-> 4,5-Dihydro-4-hydroxy-5-S-glutathionyl-benzo[a]pyrene [cytosol]. Transport of-C14855 ([c] to[e]), no gene assigned.
- 4,5-Dihydro-4-hydroxy-5-S-glutathionyl-benzo[a]pyrene [periplasm] <-> 4,5-Dihydro-4-hydroxy-5-S-glutathionyl-benzo[a]pyrene [cytosol]. Transport of-C14855 ([c] to[p]), no gene assigned.
- 7,8-Dihydro-7-hydroxy-8-S-glutathionyl-benzo[a]pyrene [extracellular space] <-> 7,8-Dihydro-7-hydroxy-8-S-glutathionyl-benzo[a]pyrene [cytosol]. Transport of-C14856 ([c] to[e]), no gene assigned.
- 7,8-Dihydro-7-hydroxy-8-S-glutathionyl-benzo[a]pyrene [periplasm] <-> 7,8-Dihydro-7-hydroxy-8-S-glutathionyl-benzo[a]pyrene [cytosol]. Transport of-C14856 ([c] to[p]), no gene assigned.
- 2,2-Dichlorooxirane [extracellular space] <-> 2,2-Dichlorooxirane [cytosol]. Transport of-C14857 ([c] to[e]), no gene assigned.
- 2,2-Dichlorooxirane [periplasm] <-> 2,2-Dichlorooxirane [cytosol]. Transport of-C14857 ([c] to[p]), no gene assigned.
- 2,2-Dichloroacetaldehyde [extracellular space] <-> 2,2-Dichloroacetaldehyde [cytosol]. Transport of-C14858 ([c] to[e]), no gene assigned.
- 2,2-Dichloroacetaldehyde [periplasm] <-> 2,2-Dichloroacetaldehyde [cytosol]. Transport of-C14858 ([c] to[p]), no gene assigned.
- Chloroacetyl chloride [extracellular space] <-> Chloroacetyl chloride [cytosol]. Transport of-C14859 ([c] to[e]), no gene assigned.
- Chloroacetyl chloride [periplasm] <-> Chloroacetyl chloride [cytosol]. Transport of-C14859 ([c] to[p]), no gene assigned.
- 2,2-Dichloro-1,1-ethanediol [extracellular space] <-> 2,2-Dichloro-1,1-ethanediol [cytosol]. Transport of-C14860 ([c] to[e]), no gene assigned.
- 2,2-Dichloro-1,1-ethanediol [periplasm] <-> 2,2-Dichloro-1,1-ethanediol [cytosol]. Transport of-C14860 ([c] to[p]), no gene assigned.
- S-(2,2-Dichloro-1-hydroxy)ethyl glutathione [extracellular space] <-> S-(2,2-Dichloro-1-hydroxy)ethyl glutathione [cytosol]. Transport of-C14861 ([c] to[e]), no gene assigned.
- S-(2,2-Dichloro-1-hydroxy)ethyl glutathione [periplasm] <-> S-(2,2-Dichloro-1-hydroxy)ethyl glutathione [cytosol]. Transport of-C14861 ([c] to[p]), no gene assigned.
- 2-S-Glutathionyl acetate [extracellular space] <-> 2-S-Glutathionyl acetate [cytosol]. Transport of-C14862 ([c] to[e]), no gene assigned.
- 2-S-Glutathionyl acetate [periplasm] <-> 2-S-Glutathionyl acetate [cytosol]. Transport of-C14862 ([c] to[p]), no gene assigned.
- 2-(S-Glutathionyl)acetyl glutathione [extracellular space] <-> 2-(S-Glutathionyl)acetyl glutathione [cytosol]. Transport of-C14863 ([c] to[e]), no gene assigned.
- 2-(S-Glutathionyl)acetyl glutathione [periplasm] <-> 2-(S-Glutathionyl)acetyl glutathione [cytosol]. Transport of-C14863 ([c] to[p]), no gene assigned.
- S-(2-Chloroacetyl)glutathione [extracellular space] <-> S-(2-Chloroacetyl)glutathione [cytosol]. Transport of-C14864 ([c] to[e]), no gene assigned.
- S-(2-Chloroacetyl)glutathione [periplasm] <-> S-(2-Chloroacetyl)glutathione [cytosol]. Transport of-C14864 ([c] to[p]), no gene assigned.
- 2-(S-Glutathionyl)acetyl chloride [extracellular space] <-> 2-(S-Glutathionyl)acetyl chloride [cytosol]. Transport of-C14865 ([c] to[e]), no gene assigned.
- 2-(S-Glutathionyl)acetyl chloride [periplasm] <-> 2-(S-Glutathionyl)acetyl chloride [cytosol]. Transport of-C14865 ([c] to[p]), no gene assigned.
- Chloral [extracellular space] <-> Chloral [cytosol]. Transport of-C14866 ([c] to[e]), no gene assigned.
- Chloral [periplasm] <-> Chloral [cytosol]. Transport of-C14866 ([c] to[p]), no gene assigned.
- Dichloroacetyl chloride [extracellular space] <-> Dichloroacetyl chloride [cytosol]. Transport of-C14867 ([c] to[e]), no gene assigned.
- Dichloroacetyl chloride [periplasm] <-> Dichloroacetyl chloride [cytosol]. Transport of-C14867 ([c] to[p]), no gene assigned.
- DCVG [extracellular space] <-> DCVG [cytosol]. Transport of-C14868 ([c] to[e]), no gene assigned.
- DCVG [periplasm] <-> DCVG [cytosol]. Transport of-C14868 ([c] to[p]), no gene assigned.
- Urochloralic acid [extracellular space] <-> Urochloralic acid [cytosol]. Transport of-C14869 ([c] to[e]), no gene assigned.
- Urochloralic acid [periplasm] <-> Urochloralic acid [cytosol]. Transport of-C14869 ([c] to[p]), no gene assigned.
- 2-Bromoacetaldehyde [extracellular space] <-> 2-Bromoacetaldehyde [cytosol]. Transport of-C14870 ([c] to[e]), no gene assigned.
- 2-Bromoacetaldehyde [periplasm] <-> 2-Bromoacetaldehyde [cytosol]. Transport of-C14870 ([c] to[p]), no gene assigned.
- S-(Formylmethyl)glutathione [extracellular space] <-> S-(Formylmethyl)glutathione [cytosol]. Transport of-C14871 ([c] to[e]), no gene assigned.
- S-(Formylmethyl)glutathione [periplasm] <-> S-(Formylmethyl)glutathione [cytosol]. Transport of-C14871 ([c] to[p]), no gene assigned.
- Thiodiacetic acid [extracellular space] <-> Thiodiacetic acid [cytosol]. Transport of-C14872 ([c] to[e]), no gene assigned.
- Thiodiacetic acid [periplasm] <-> Thiodiacetic acid [cytosol]. Transport of-C14872 ([c] to[p]), no gene assigned.
- Thiodiacetic acid sulfoxide [extracellular space] <-> Thiodiacetic acid sulfoxide [cytosol]. Transport of-C14873 ([c] to[e]), no gene assigned.
- Thiodiacetic acid sulfoxide [periplasm] <-> Thiodiacetic acid sulfoxide [cytosol]. Transport of-C14873 ([c] to[p]), no gene assigned.
- Glutathione episulfonium ion [extracellular space] <-> Glutathione episulfonium ion [cytosol]. Transport of-C14874 ([c] to[e]), no gene assigned.
- Glutathione episulfonium ion [periplasm] <-> Glutathione episulfonium ion [cytosol]. Transport of-C14874 ([c] to[p]), no gene assigned.
- S-(2-Hydroxyethyl)glutathione [extracellular space] <-> S-(2-Hydroxyethyl)glutathione [cytosol]. Transport of-C14875 ([c] to[e]), no gene assigned.
- S-(2-Hydroxyethyl)glutathione [periplasm] <-> S-(2-Hydroxyethyl)glutathione [cytosol]. Transport of-C14875 ([c] to[p]), no gene assigned.
- S-(2-Hydroxyethyl)-N-acetyl-L-cysteine [extracellular space] <-> S-(2-Hydroxyethyl)-N-acetyl-L-cysteine [cytosol]. Transport of-C14876 ([c] to[e]), no gene assigned.
- S-(2-Hydroxyethyl)-N-acetyl-L-cysteine [periplasm] <-> S-(2-Hydroxyethyl)-N-acetyl-L-cysteine [cytosol]. Transport of-C14876 ([c] to[p]), no gene assigned.
- S-[2-(N7-Guanyl)ethyl]-N-acetyl-L-cysteine [extracellular space] <-> S-[2-(N7-Guanyl)ethyl]-N-acetyl-L-cysteine [cytosol]. Transport of-C14877 ([c] to[e]), no gene assigned.
- S-[2-(N7-Guanyl)ethyl]-N-acetyl-L-cysteine [periplasm] <-> S-[2-(N7-Guanyl)ethyl]-N-acetyl-L-cysteine [cytosol]. Transport of-C14877 ([c] to[p]), no gene assigned.
- D-Carnitine [extracellular space] <-> D-Carnitine [cytosol]. Transport of-C15025 ([c] to[e]), no gene assigned.
- D-Carnitine [periplasm] <-> D-Carnitine [cytosol]. Transport of-C15025 ([c] to[p]), no gene assigned.
- Oplophorus luciferin [extracellular space] <-> Oplophorus luciferin [cytosol]. Transport of-C15037 ([c] to[e]), no gene assigned.
- Oplophorus luciferin [periplasm] <-> Oplophorus luciferin [cytosol]. Transport of-C15037 ([c] to[p]), no gene assigned.
- Oxidized Oplophorus luciferin [extracellular space] <-> Oxidized Oplophorus luciferin [cytosol]. Transport of-C15038 ([c] to[e]), no gene assigned.
- Oxidized Oplophorus luciferin [periplasm] <-> Oxidized Oplophorus luciferin [cytosol]. Transport of-C15038 ([c] to[p]), no gene assigned.
- 3'-Hydroxyflavanone [extracellular space] <-> 3'-Hydroxyflavanone [cytosol]. Transport of-C15204 ([c] to[e]), no gene assigned.
- 3'-Hydroxyflavanone [periplasm] <-> 3'-Hydroxyflavanone [cytosol]. Transport of-C15204 ([c] to[p]), no gene assigned.
- D-Galactonolactone [extracellular space] <-> D-Galactonolactone [cytosol]. Transport of-C15483 ([c] to[e]), no gene assigned.
- D-Galactonolactone [periplasm] <-> D-Galactonolactone [cytosol]. Transport of-C15483 ([c] to[p]), no gene assigned.
- 3beta-Hydroxy-5alpha-pregnane-20-one [extracellular space] <-> 3beta-Hydroxy-5alpha-pregnane-20-one [cytosol]. Transport of-C15484 ([c] to[e]), no gene assigned.
- 3beta-Hydroxy-5alpha-pregnane-20-one [periplasm] <-> 3beta-Hydroxy-5alpha-pregnane-20-one [cytosol]. Transport of-C15484 ([c] to[p]), no gene assigned.
- 2'-Deoxymugineic acid [extracellular space] <-> 2'-Deoxymugineic acid [cytosol]. Transport of-C15485 ([c] to[e]), no gene assigned.
- 2'-Deoxymugineic acid [periplasm] <-> 2'-Deoxymugineic acid [cytosol]. Transport of-C15485 ([c] to[p]), no gene assigned.
- 3''-Deamino-3''-oxonicotianamine [extracellular space] <-> 3''-Deamino-3''-oxonicotianamine [cytosol]. Transport of-C15486 ([c] to[e]), no gene assigned.
- 3''-Deamino-3''-oxonicotianamine [periplasm] <-> 3''-Deamino-3''-oxonicotianamine [cytosol]. Transport of-C15486 ([c] to[p]), no gene assigned.
- (2R)-Hydroxy-carboxylate [extracellular space] <-> (2R)-Hydroxy-carboxylate [cytosol]. Transport of-C15487 ([c] to[e]), no gene assigned.
- (2R)-Hydroxy-carboxylate [periplasm] <-> (2R)-Hydroxy-carboxylate [cytosol]. Transport of-C15487 ([c] to[p]), no gene assigned.
- Fluoroacetaldehyde [extracellular space] <-> Fluoroacetaldehyde [cytosol]. Transport of-C15488 ([c] to[e]), no gene assigned.
- Fluoroacetaldehyde [periplasm] <-> Fluoroacetaldehyde [cytosol]. Transport of-C15488 ([c] to[p]), no gene assigned.
- S-2-(Indol-3-yl)acetyl-CoA [extracellular space] <-> S-2-(Indol-3-yl)acetyl-CoA [cytosol]. Transport of-C15489 ([c] to[e]), no gene assigned.
- S-2-(Indol-3-yl)acetyl-CoA [periplasm] <-> S-2-(Indol-3-yl)acetyl-CoA [cytosol]. Transport of-C15489 ([c] to[p]), no gene assigned.
- 13,14-Dihydroretinol [extracellular space] <-> 13,14-Dihydroretinol [cytosol]. Transport of-C15492 ([c] to[e]), no gene assigned.
- 13,14-Dihydroretinol [periplasm] <-> 13,14-Dihydroretinol [cytosol]. Transport of-C15492 ([c] to[p]), no gene assigned.
- 9-cis-Retinoic acid [extracellular space] <-> 9-cis-Retinoic acid [cytosol]. Transport of-C15493 ([c] to[e]), no gene assigned.
- 9-cis-Retinoic acid [periplasm] <-> 9-cis-Retinoic acid [cytosol]. Transport of-C15493 ([c] to[p]), no gene assigned.
- Decylubiquinone [extracellular space] <-> Decylubiquinone [cytosol]. Transport of-C15494 ([c] to[e]), no gene assigned.
- Decylubiquinone [periplasm] <-> Decylubiquinone [cytosol]. Transport of-C15494 ([c] to[p]), no gene assigned.
- Decylubiquinol [extracellular space] <-> Decylubiquinol [cytosol]. Transport of-C15495 ([c] to[e]), no gene assigned.
- Decylubiquinol [periplasm] <-> Decylubiquinol [cytosol]. Transport of-C15495 ([c] to[p]), no gene assigned.
- R-S-S-R [extracellular space] <-> R-S-S-R [cytosol]. Transport of-C15496 ([c] to[e]), no gene assigned.
- R-S-S-R [periplasm] <-> R-S-S-R [cytosol]. Transport of-C15496 ([c] to[p]), no gene assigned.
- Reduced nicotinamide riboside [extracellular space] <-> Reduced nicotinamide riboside [cytosol]. Transport of-C15497 ([c] to[e]), no gene assigned.
- Reduced nicotinamide riboside [periplasm] <-> Reduced nicotinamide riboside [cytosol]. Transport of-C15497 ([c] to[p]), no gene assigned.
- ROOH [extracellular space] <-> ROOH [cytosol]. Transport of-C15498 ([c] to[e]), no gene assigned.
- ROOH [periplasm] <-> ROOH [cytosol]. Transport of-C15498 ([c] to[p]), no gene assigned.
- Acetylacetone [extracellular space] <-> Acetylacetone [cytosol]. Transport of-C15499 ([c] to[e]), no gene assigned.
- Acetylacetone [periplasm] <-> Acetylacetone [cytosol]. Transport of-C15499 ([c] to[p]), no gene assigned.
- Mugineic acid [extracellular space] <-> Mugineic acid [cytosol]. Transport of-C15500 ([c] to[e]), no gene assigned.
- Mugineic acid [periplasm] <-> Mugineic acid [cytosol]. Transport of-C15500 ([c] to[p]), no gene assigned.
- 3-Epihydroxymugineic acid [extracellular space] <-> 3-Epihydroxymugineic acid [cytosol]. Transport of-C15501 ([c] to[e]), no gene assigned.
- 3-Epihydroxymugineic acid [periplasm] <-> 3-Epihydroxymugineic acid [cytosol]. Transport of-C15501 ([c] to[p]), no gene assigned.
- 3-Epihydroxy-2'-deoxymugineic acid [extracellular space] <-> 3-Epihydroxy-2'-deoxymugineic acid [cytosol]. Transport of-C15502 ([c] to[e]), no gene assigned.
- 3-Epihydroxy-2'-deoxymugineic acid [periplasm] <-> 3-Epihydroxy-2'-deoxymugineic acid [cytosol]. Transport of-C15502 ([c] to[p]), no gene assigned.
- N,N-Dihydroxy-L-tyrosine [extracellular space] <-> N,N-Dihydroxy-L-tyrosine [cytosol]. Transport of-C15503 ([c] to[e]), no gene assigned.
- N,N-Dihydroxy-L-tyrosine [periplasm] <-> N,N-Dihydroxy-L-tyrosine [cytosol]. Transport of-C15503 ([c] to[p]), no gene assigned.
- Demethylsulochrin [extracellular space] <-> Demethylsulochrin [cytosol]. Transport of-C15504 ([c] to[e]), no gene assigned.
- Demethylsulochrin [periplasm] <-> Demethylsulochrin [cytosol]. Transport of-C15504 ([c] to[p]), no gene assigned.
- 2,3,5,6-Tetrachlorophenol [extracellular space] <-> 2,3,5,6-Tetrachlorophenol [cytosol]. Transport of-C15505 ([c] to[e]), no gene assigned.
- 2,3,5,6-Tetrachlorophenol [periplasm] <-> 2,3,5,6-Tetrachlorophenol [cytosol]. Transport of-C15505 ([c] to[p]), no gene assigned.
- Steroid ester [extracellular space] <-> Steroid ester [cytosol]. Transport of-C15506 ([c] to[e]), no gene assigned.
- Steroid ester [periplasm] <-> Steroid ester [cytosol]. Transport of-C15506 ([c] to[p]), no gene assigned.
- Steroid lactone [extracellular space] <-> Steroid lactone [cytosol]. Transport of-C15507 ([c] to[e]), no gene assigned.
- Steroid lactone [periplasm] <-> Steroid lactone [cytosol]. Transport of-C15507 ([c] to[p]), no gene assigned.
- 1,2-Epoxypropane [extracellular space] <-> 1,2-Epoxypropane [cytosol]. Transport of-C15508 ([c] to[e]), no gene assigned.
- 1,2-Epoxypropane [periplasm] <-> 1,2-Epoxypropane [cytosol]. Transport of-C15508 ([c] to[p]), no gene assigned.
- Glyceocarpin [extracellular space] <-> Glyceocarpin [cytosol]. Transport of-C15509 ([c] to[e]), no gene assigned.
- Glyceocarpin [periplasm] <-> Glyceocarpin [cytosol]. Transport of-C15509 ([c] to[p]), no gene assigned.
- 4-Dimethylallylglycinol [extracellular space] <-> 4-Dimethylallylglycinol [cytosol]. Transport of-C15510 ([c] to[e]), no gene assigned.
- 4-Dimethylallylglycinol [periplasm] <-> 4-Dimethylallylglycinol [cytosol]. Transport of-C15510 ([c] to[p]), no gene assigned.
- Glyceollin III [extracellular space] <-> Glyceollin III [cytosol]. Transport of-C15511 ([c] to[e]), no gene assigned.
- Glyceollin III [periplasm] <-> Glyceollin III [cytosol]. Transport of-C15511 ([c] to[p]), no gene assigned.
- Phenylacetone [extracellular space] <-> Phenylacetone [cytosol]. Transport of-C15512 ([c] to[e]), no gene assigned.
- Phenylacetone [periplasm] <-> Phenylacetone [cytosol]. Transport of-C15512 ([c] to[p]), no gene assigned.
- benzylacetate [extracellular space] <-> benzylacetate [cytosol]. Transport of-C15513 ([c] to[e]), no gene assigned.
- benzylacetate [periplasm] <-> benzylacetate [cytosol]. Transport of-C15513 ([c] to[p]), no gene assigned.
- 8'-Hydroxyabscisate [extracellular space] <-> 8'-Hydroxyabscisate [cytosol]. Transport of-C15514 ([c] to[e]), no gene assigned.
- 8'-Hydroxyabscisate [periplasm] <-> 8'-Hydroxyabscisate [cytosol]. Transport of-C15514 ([c] to[p]), no gene assigned.
- Murideoxycholic acid [extracellular space] <-> Murideoxycholic acid [cytosol]. Transport of-C15515 ([c] to[e]), no gene assigned.
- Murideoxycholic acid [periplasm] <-> Murideoxycholic acid [cytosol]. Transport of-C15515 ([c] to[p]), no gene assigned.
- Taurohyocholate [extracellular space] <-> Taurohyocholate [cytosol]. Transport of-C15516 ([c] to[e]), no gene assigned.
- Taurohyocholate [periplasm] <-> Taurohyocholate [cytosol]. Transport of-C15516 ([c] to[p]), no gene assigned.
- Hyodeoxycholate [extracellular space] <-> Hyodeoxycholate [cytosol]. Transport of-C15517 ([c] to[e]), no gene assigned.
- Hyodeoxycholate [periplasm] <-> Hyodeoxycholate [cytosol]. Transport of-C15517 ([c] to[p]), no gene assigned.
- 25-Hydroxycholesterol [extracellular space] <-> 25-Hydroxycholesterol [cytosol]. Transport of-C15519 ([c] to[e]), no gene assigned.
- 25-Hydroxycholesterol [periplasm] <-> 25-Hydroxycholesterol [cytosol]. Transport of-C15519 ([c] to[p]), no gene assigned.
- Alkanesulfonate [extracellular space] <-> Alkanesulfonate [cytosol]. Transport of-C15521 ([c] to[e]), no gene assigned.
- Alkanesulfonate [periplasm] <-> Alkanesulfonate [cytosol]. Transport of-C15521 ([c] to[p]), no gene assigned.
- 2,6-Dihydroxynicotinate [extracellular space] <-> 2,6-Dihydroxynicotinate [cytosol]. Transport of-C15523 ([c] to[e]), no gene assigned.
- 2,6-Dihydroxynicotinate [periplasm] <-> 2,6-Dihydroxynicotinate [cytosol]. Transport of-C15523 ([c] to[p]), no gene assigned.
- Phenylglyoxylyl-CoA [extracellular space] <-> Phenylglyoxylyl-CoA [cytosol]. Transport of-C15524 ([c] to[e]), no gene assigned.
- Phenylglyoxylyl-CoA [periplasm] <-> Phenylglyoxylyl-CoA [cytosol]. Transport of-C15524 ([c] to[p]), no gene assigned.
- Eriodictyol chalcone [extracellular space] <-> Eriodictyol chalcone [cytosol]. Transport of-C15525 ([c] to[e]), no gene assigned.
- Eriodictyol chalcone [periplasm] <-> Eriodictyol chalcone [cytosol]. Transport of-C15525 ([c] to[p]), no gene assigned.
- Precorrin 1 [extracellular space] <-> Precorrin 1 [cytosol]. Transport of-C15527 ([c] to[e]), no gene assigned.
- Precorrin 1 [periplasm] <-> Precorrin 1 [cytosol]. Transport of-C15527 ([c] to[p]), no gene assigned.
- [Cytochrome c]-arginine [extracellular space] <-> [Cytochrome c]-arginine [cytosol]. Transport of-C15528 ([c] to[e]), no gene assigned.
- [Cytochrome c]-arginine [periplasm] <-> [Cytochrome c]-arginine [cytosol]. Transport of-C15528 ([c] to[p]), no gene assigned.
- [Cytochrome c]-N(omega)-methylarginine [extracellular space] <-> [Cytochrome c]-N(omega)-methylarginine [cytosol]. Transport of-C15529 ([c] to[e]), no gene assigned.
- [Cytochrome c]-N(omega)-methylarginine [periplasm] <-> [Cytochrome c]-N(omega)-methylarginine [cytosol]. Transport of-C15529 ([c] to[p]), no gene assigned.
- Corydaline [extracellular space] <-> Corydaline [cytosol]. Transport of-C15530 ([c] to[e]), no gene assigned.
- Corydaline [periplasm] <-> Corydaline [cytosol]. Transport of-C15530 ([c] to[p]), no gene assigned.
- 2'-O-Methylisoliquiritigenin [extracellular space] <-> 2'-O-Methylisoliquiritigenin [cytosol]. Transport of-C15531 ([c] to[e]), no gene assigned.
- 2'-O-Methylisoliquiritigenin [periplasm] <-> 2'-O-Methylisoliquiritigenin [cytosol]. Transport of-C15531 ([c] to[p]), no gene assigned.
- N-Acetyl-L-citrulline [extracellular space] <-> N-Acetyl-L-citrulline [cytosol]. Transport of-C15532 ([c] to[e]), no gene assigned.
- N-Acetyl-L-citrulline [periplasm] <-> N-Acetyl-L-citrulline [cytosol]. Transport of-C15532 ([c] to[p]), no gene assigned.
- 4-Fluoro-L-threonine [extracellular space] <-> 4-Fluoro-L-threonine [cytosol]. Transport of-C15533 ([c] to[e]), no gene assigned.
- 4-Fluoro-L-threonine [periplasm] <-> 4-Fluoro-L-threonine [cytosol]. Transport of-C15533 ([c] to[p]), no gene assigned.
- 2-Arylethylamine [extracellular space] <-> 2-Arylethylamine [cytosol]. Transport of-C15534 ([c] to[e]), no gene assigned.
- 2-Arylethylamine [periplasm] <-> 2-Arylethylamine [cytosol]. Transport of-C15534 ([c] to[p]), no gene assigned.
- N-Acetyl-2-arylethylamine [extracellular space] <-> N-Acetyl-2-arylethylamine [cytosol]. Transport of-C15535 ([c] to[e]), no gene assigned.
- N-Acetyl-2-arylethylamine [periplasm] <-> N-Acetyl-2-arylethylamine [cytosol]. Transport of-C15535 ([c] to[p]), no gene assigned.
- Dihydromonacolin L [extracellular space] <-> Dihydromonacolin L [cytosol]. Transport of-C15536 ([c] to[e]), no gene assigned.
- Dihydromonacolin L [periplasm] <-> Dihydromonacolin L [cytosol]. Transport of-C15536 ([c] to[p]), no gene assigned.
- Taxuyunnanin C [extracellular space] <-> Taxuyunnanin C [cytosol]. Transport of-C15537 ([c] to[e]), no gene assigned.
- Taxuyunnanin C [periplasm] <-> Taxuyunnanin C [cytosol]. Transport of-C15537 ([c] to[p]), no gene assigned.
- 10-Desacetyltaxuyunnanin C [extracellular space] <-> 10-Desacetyltaxuyunnanin C [cytosol]. Transport of-C15538 ([c] to[e]), no gene assigned.
- 10-Desacetyltaxuyunnanin C [periplasm] <-> 10-Desacetyltaxuyunnanin C [cytosol]. Transport of-C15538 ([c] to[p]), no gene assigned.
- Anthocyanidin 3-O-beta-D-glucoside [extracellular space] <-> Anthocyanidin 3-O-beta-D-glucoside [cytosol]. Transport of-C15539 ([c] to[e]), no gene assigned.
- Anthocyanidin 3-O-beta-D-glucoside [periplasm] <-> Anthocyanidin 3-O-beta-D-glucoside [cytosol]. Transport of-C15539 ([c] to[p]), no gene assigned.
- Anthocyanidin 3-O-(6-O-malonyl-beta-D-glucoside) [extracellular space] <-> Anthocyanidin 3-O-(6-O-malonyl-beta-D-glucoside) [cytosol]. Transport of-C15540 ([c] to[e]), no gene assigned.
- Anthocyanidin 3-O-(6-O-malonyl-beta-D-glucoside) [periplasm] <-> Anthocyanidin 3-O-(6-O-malonyl-beta-D-glucoside) [cytosol]. Transport of-C15540 ([c] to[p]), no gene assigned.
- NDP-glucose [extracellular space] <-> NDP-glucose [cytosol]. Transport of-C15541 ([c] to[e]), no gene assigned.
- NDP-glucose [periplasm] <-> NDP-glucose [cytosol]. Transport of-C15541 ([c] to[p]), no gene assigned.
- D-Mannosyl-1-phosphoundecaprenol [extracellular space] <-> D-Mannosyl-1-phosphoundecaprenol [cytosol]. Transport of-C15542 ([c] to[e]), no gene assigned.
- D-Mannosyl-1-phosphoundecaprenol [periplasm] <-> D-Mannosyl-1-phosphoundecaprenol [cytosol]. Transport of-C15542 ([c] to[p]), no gene assigned.
- 6-(alpha-D-Mannosyl)-beta-D-mannosyl-R [extracellular space] <-> 6-(alpha-D-Mannosyl)-beta-D-mannosyl-R [cytosol]. Transport of-C15543 ([c] to[e]), no gene assigned.
- 6-(alpha-D-Mannosyl)-beta-D-mannosyl-R [periplasm] <-> 6-(alpha-D-Mannosyl)-beta-D-mannosyl-R [cytosol]. Transport of-C15543 ([c] to[p]), no gene assigned.
- 4-(N-Acetyl-beta-D-glucosaminyl)-beta-D-mannosyl-R [extracellular space] <-> 4-(N-Acetyl-beta-D-glucosaminyl)-beta-D-mannosyl-R [cytosol]. Transport of-C15544 ([c] to[e]), no gene assigned.
- 4-(N-Acetyl-beta-D-glucosaminyl)-beta-D-mannosyl-R [periplasm] <-> 4-(N-Acetyl-beta-D-glucosaminyl)-beta-D-mannosyl-R [cytosol]. Transport of-C15544 ([c] to[p]), no gene assigned.
- cis-Zeatin [extracellular space] <-> cis-Zeatin [cytosol]. Transport of-C15545 ([c] to[e]), no gene assigned.
- cis-Zeatin [periplasm] <-> cis-Zeatin [cytosol]. Transport of-C15545 ([c] to[p]), no gene assigned.
- cis-Zeatin-O-glucoside [extracellular space] <-> cis-Zeatin-O-glucoside [cytosol]. Transport of-C15546 ([c] to[e]), no gene assigned.
- cis-Zeatin-O-glucoside [periplasm] <-> cis-Zeatin-O-glucoside [cytosol]. Transport of-C15546 ([c] to[p]), no gene assigned.
- 2-alpha-D-Glucosyl-D-glucose [extracellular space] <-> 2-alpha-D-Glucosyl-D-glucose [cytosol]. Transport of-C15548 ([c] to[e]), no gene assigned.
- 2-alpha-D-Glucosyl-D-glucose [periplasm] <-> 2-alpha-D-Glucosyl-D-glucose [cytosol]. Transport of-C15548 ([c] to[p]), no gene assigned.
- Anthocyanin [extracellular space] <-> Anthocyanin [cytosol]. Transport of-C15549 ([c] to[e]), no gene assigned.
- Anthocyanin [periplasm] <-> Anthocyanin [cytosol]. Transport of-C15549 ([c] to[p]), no gene assigned.
- Anthocyanin 3'-O-beta-D-glucoside [extracellular space] <-> Anthocyanin 3'-O-beta-D-glucoside [cytosol]. Transport of-C15550 ([c] to[e]), no gene assigned.
- Anthocyanin 3'-O-beta-D-glucoside [periplasm] <-> Anthocyanin 3'-O-beta-D-glucoside [cytosol]. Transport of-C15550 ([c] to[p]), no gene assigned.
- Flavonol 3-O-D-glycoside [extracellular space] <-> Flavonol 3-O-D-glycoside [cytosol]. Transport of-C15555 ([c] to[e]), no gene assigned.
- Flavonol 3-O-D-glycoside [periplasm] <-> Flavonol 3-O-D-glycoside [cytosol]. Transport of-C15555 ([c] to[p]), no gene assigned.
- Glycolithocholate [extracellular space] <-> Glycolithocholate [cytosol]. Transport of-C15557 ([c] to[e]), no gene assigned.